iJO1366_ENGINEERED (hscotthinton/COBRApy-based_Metabolic_Modeling_Course): Cell Envelope Biosynthesis
Organism: Escherichia coli str. K-12 substr. MG1655
134 reactions and 53 genes.

- NADPH + Acetoacetyl-ACP + H+ -> NADP+ + (3R)-3-Hydroxyacyl-[acyl-carrier protein] in the cytoplasm. 3-oxoacyl-[acyl-carrier-protein] reductase (n-C4:0) (EC 1.1.1.100), encoded by fabG.
- (3R)-3-Hydroxyacyl-[acyl-carrier protein] -> H2O + But-2-enoyl-[acyl-carrier protein] in the cytoplasm. 3-hydroxyacyl-[acyl-carrier-protein] dehydratase (n-C4:0) (EC 4.2.1.58), encoded by fabA or fabZ.
- H+ + But-2-enoyl-[acyl-carrier protein] + NADH -> NAD+ + Butyryl-ACP (n-C4:0ACP) in the cytoplasm. enoyl-[acyl-carrier-protein] reductase (NADH) (n-C4:0) (EC 2.3.1.-), encoded by fabI.
- Butyryl-ACP (n-C4:0ACP) + H+ + Malonyl-[acyl-carrier protein] -> CO2 + acyl carrier protein + 3-Oxohexanoyl-[acyl-carrier protein] in the cytoplasm. 3-oxoacyl-[acyl-carrier-protein] synthase (n-C6:0) (EC 2.3.1.86), encoded by fabF or fabB.
- NADPH + 3-Oxohexanoyl-[acyl-carrier protein] + H+ -> NADP+ + (R)-3-Hydroxyhexanoyl-[acyl-carrier protein] in the cytoplasm. 3-oxoacyl-[acyl-carrier-protein] reductase (n-C6:0) (EC 1.1.1.100, 2.3.1.-, 2.3.1.85), encoded by fabG.
- (R)-3-Hydroxyhexanoyl-[acyl-carrier protein] -> trans-Hex-2-enoyl-[acyl-carrier protein] + H2O in the cytoplasm. 3-hydroxyacyl-[acyl-carrier-protein] dehydratase (n-C6:0) (EC 2.3.1.-, 2.3.1.85, 2.3.1.86), encoded by fabA or fabZ.
- NADH + H+ + trans-Hex-2-enoyl-[acyl-carrier protein] -> Hexanoyl-ACP (n-C6:0ACP) + NAD+ in the cytoplasm. enoyl-[acyl-carrier-protein] reductase (NADH) (n-C6:0) (EC 2.3.1.-), encoded by fabI.
- H+ + Hexanoyl-ACP (n-C6:0ACP) + Malonyl-[acyl-carrier protein] -> CO2 + acyl carrier protein + 3-Oxooctanoyl-[acyl-carrier protein] in the cytoplasm. 3-oxoacyl-[acyl-carrier-protein] synthase (n-C8:0) (EC 2.3.1.86), encoded by fabB or fabF.
- NADPH + 3-Oxooctanoyl-[acyl-carrier protein] + H+ -> NADP+ + (R)-3-Hydroxyoctanoyl-[acyl-carrier protein] in the cytoplasm. 3-oxoacyl-[acyl-carrier-protein] reductase (n-C8:0) (EC 1.1.1.100, 2.3.1.-, 2.3.1.85), encoded by fabG.
- (R)-3-Hydroxyoctanoyl-[acyl-carrier protein] -> H2O + trans-Oct-2-enoyl-[acyl-carrier protein] in the cytoplasm. 3-hydroxyacyl-[acyl-carrier-protein] dehydratase (n-C8:0) (EC 2.3.1.-, 2.3.1.85, 2.3.1.86), encoded by fabA or fabZ.
- trans-Oct-2-enoyl-[acyl-carrier protein] + H+ + NADH -> Octanoyl-ACP (n-C8:0ACP) + NAD+ in the cytoplasm. enoyl-[acyl-carrier-protein] reductase (NADH) (n-C8:0) (EC 2.3.1.-), encoded by fabI.
- Octanoyl-ACP (n-C8:0ACP) + H+ + Malonyl-[acyl-carrier protein] -> CO2 + acyl carrier protein + 3-Oxodecanoyl-[acyl-carrier protein] in the cytoplasm. 3-oxoacyl-[acyl-carrier-protein] synthase (n-C10:0) (EC 2.3.1.86), encoded by fabB or fabF.
- H+ + 3-Oxodecanoyl-[acyl-carrier protein] + NADPH -> (R)-3-Hydroxydecanoyl-[acyl-carrier protein] + NADP+ in the cytoplasm. 3-oxoacyl-[acyl-carrier-protein] reductase (n-C10:0) (EC 1.1.1.100, 2.3.1.-, 2.3.1.85), encoded by fabG.
- (R)-3-Hydroxydecanoyl-[acyl-carrier protein] -> trans-Dec-2-enoyl-[acyl-carrier protein] + H2O in the cytoplasm. 3-hydroxyacyl-[acyl-carrier-protein] dehydratase (n-C10:0) (EC 2.3.1.-, 2.3.1.85, 2.3.1.86), encoded by fabA or fabZ.
- NADH + H+ + trans-Dec-2-enoyl-[acyl-carrier protein] -> Decanoyl-ACP (n-C10:0ACP) + NAD+ in the cytoplasm. enoyl-[acyl-carrier-protein] reductase (NADH) (n-C10:0) (EC 2.3.1.-), encoded by fabI.
- Decanoyl-ACP (n-C10:0ACP) + H+ + Malonyl-[acyl-carrier protein] -> CO2 + acyl carrier protein + 3-Oxododecanoyl-[acyl-carrier protein] in the cytoplasm. 3-oxoacyl-[acyl-carrier-protein] synthase (n-C12:0) (EC 2.3.1.86), encoded by fabF or fabB.
- 3-Oxododecanoyl-[acyl-carrier protein] + H+ + NADPH -> (R)-3-Hydroxydodecanoyl-[acyl-carrier protein] + NADP+ in the cytoplasm. 3-oxoacyl-[acyl-carrier-protein] reductase (n-C12:0) (EC 1.1.1.100, 2.3.1.-, 2.3.1.85), encoded by fabG.
- (R)-3-Hydroxydodecanoyl-[acyl-carrier protein] -> H2O + trans-Dodec-2-enoyl-[acyl-carrier protein] in the cytoplasm. 3-hydroxyacyl-[acyl-carrier-protein] dehydratase (n-C12:0) (EC 2.3.1.-, 2.3.1.85, 2.3.1.86), encoded by fabZ or fabA.
- H+ + trans-Dodec-2-enoyl-[acyl-carrier protein] + NADH -> NAD+ + Dodecanoyl-ACP (n-C12:0ACP) in the cytoplasm. enoyl-[acyl-carrier-protein] reductase (NADH) (n-C12:0) (EC 2.3.1.-), encoded by fabI.
- H+ + Malonyl-[acyl-carrier protein] + Dodecanoyl-ACP (n-C12:0ACP) -> CO2 + acyl carrier protein + 3-Oxotetradecanoyl-[acyl-carrier protein] in the cytoplasm. 3-oxoacyl-[acyl-carrier-protein] synthase (n-C14:0) (EC 2.3.1.86), encoded by fabB or fabF.
- NADPH + H+ + 3-Oxotetradecanoyl-[acyl-carrier protein] -> (R)-3-Hydroxytetradecanoyl-[acyl-carrier protein] + NADP+ in the cytoplasm. 3-oxoacyl-[acyl-carrier-protein] reductase (n-C14:0) (EC 1.1.1.100, 2.3.1.-, 2.3.1.85), encoded by fabG.
- (R)-3-Hydroxytetradecanoyl-[acyl-carrier protein] -> H2O + trans-Tetradec-2-enoyl-[acyl-carrier protein] in the cytoplasm. 3-hydroxyacyl-[acyl-carrier-protein] dehydratase (n-C14:0) (EC 2.3.1.-, 2.3.1.85, 2.3.1.86), encoded by fabA or fabZ.
- trans-Tetradec-2-enoyl-[acyl-carrier protein] + H+ + NADH -> NAD+ + Myristoyl-ACP (n-C14:0ACP) in the cytoplasm. enoyl-[acyl-carrier-protein] reductase (NADH) (n-C14:0) (EC 2.3.1.-), encoded by fabI.
- H+ + Malonyl-[acyl-carrier protein] + Myristoyl-ACP (n-C14:0ACP) -> 3-Oxohexadecanoyl-[acyl-carrier protein] + CO2 + acyl carrier protein in the cytoplasm. 3-oxoacyl-[acyl-carrier-protein] synthase (n-C16:0) (EC 2.3.1.86), encoded by fabB or fabF.
- NADPH + 3-Oxohexadecanoyl-[acyl-carrier protein] + H+ -> NADP+ + R-3-hydroxypalmitoyl-[acyl-carrier protein] in the cytoplasm. 3-oxoacyl-[acyl-carrier-protein] reductase (n-C16:0) (EC 1.1.1.100, 2.3.1.-, 2.3.1.85), encoded by fabG.
- R-3-hydroxypalmitoyl-[acyl-carrier protein] -> trans-Hexadec-2-enoyl-[acyl-carrier protein] + H2O in the cytoplasm. 3-hydroxyacyl-[acyl-carrier-protein] dehydratase (n-C16:0) (EC 2.3.1.-, 2.3.1.85, 2.3.1.86), encoded by fabA or fabZ.
- H+ + trans-Hexadec-2-enoyl-[acyl-carrier protein] + NADH -> Palmitoyl-ACP (n-C16:0ACP) + NAD+ in the cytoplasm. enoyl-[acyl-carrier-protein] reductase (NADH) (n-C16:0) (EC 1.3.1.9), encoded by fabI.
- H+ + Palmitoyl-ACP (n-C16:0ACP) + Malonyl-[acyl-carrier protein] -> 3-Oxooctadecanoyl-[acyl-carrier protein] + CO2 + acyl carrier protein in the cytoplasm. 3-oxoacyl-[acyl-carrier-protein] synthase (n-C18:0) (EC 2.3.1.41), encoded by fabF or fabB.
- NADPH + H+ + 3-Oxooctadecanoyl-[acyl-carrier protein] -> NADP+ + (R)-3-Hydroxyoctadecanoyl-[acyl-carrier protein] in the cytoplasm. 3-oxoacyl-[acyl-carrier-protein] reductase (n-C18:0) (EC 1.1.1.100), encoded by fabG.
- (R)-3-Hydroxyoctadecanoyl-[acyl-carrier protein] -> trans-octadec-2-enoyl-[acyl-carrier protein] + H2O in the cytoplasm. 3-hydroxyacyl-[acyl-carrier-protein] dehydratase (n-C18:0) (EC 2.3.1.-, 4.2.1.-, 4.2.1.61), encoded by fabA or fabZ.
- trans-octadec-2-enoyl-[acyl-carrier protein] + H+ + NADH -> NAD+ + Octadecanoyl-ACP (n-C18:0ACP) in the cytoplasm. enoyl-[acyl-carrier-protein] reductase (NADH) (n-C18:0) (EC 1.3.1.9), encoded by fabI.
- NADPH + trans-octadec-2-enoyl-[acyl-carrier protein] + H+ -> Octadecanoyl-ACP (n-C18:0ACP) + NADP+ in the cytoplasm. enoyl-[acyl-carrier-protein] reductase (NADPH) (n-C18:0) (EC 1.3.1.10), encoded by fabI.
- tetradecanoate (n-C14:0) + acyl carrier protein + ATP -> Myristoyl-ACP (n-C14:0ACP) + AMP + Diphosphate in the cytoplasm. acyl-[acyl-carrier-protein] synthetase (n-C14:0) (EC 6.2.1.20), encoded by aas and acpP.
- H2O + Myristoyl-ACP (n-C14:0ACP) -> acyl carrier protein + tetradecanoate (n-C14:0) + H+ in the cytoplasm. fatty-acyl-ACP hydrolase (EC 3.1.2.14), encoded by acpH.
- tetradecenoate (n-C14:1) + acyl carrier protein + ATP -> AMP + cis-tetradec-7-enoyl-[acyl-carrier protein] (n-C14:1) + Diphosphate in the cytoplasm. acyl-[acyl-carrier-protein] synthetase  (n-C14:1) (EC 6.2.1.20), encoded by aas and acpP.
- H+ + Malonyl-[acyl-carrier protein] + cis-tetradec-7-enoyl-[acyl-carrier protein] (n-C14:1) -> 3-oxo-cis-palm-9-eoyl-[acyl-carrier protein] + CO2 + acyl carrier protein in the cytoplasm. 3-oxoacyl-[acyl-carrier-protein] synthase (n-C16:1) (EC 2.3.1.41), encoded by fabB.
- NADPH + 3-oxo-cis-palm-9-eoyl-[acyl-carrier protein] + H+ -> NADP+ + (R)-3-hydroxy-cis-palm-9-eoyl-[acyl-carrier protein] in the cytoplasm. 3-oxoacyl-[acyl-carrier-protein] reductase (n-C16:1) (EC 1.1.1.100), encoded by fabG.
- (R)-3-hydroxy-cis-palm-9-eoyl-[acyl-carrier protein] -> trans-3-cis-9-palmitoleoyl-[acyl-carrier protein] + H2O in the cytoplasm. 3-hydroxyacyl-[acyl-carrier-protein] dehydratase (n-C16:1) (EC 4.2.1.61), encoded by fabZ or fabA.
- H+ + trans-3-cis-9-palmitoleoyl-[acyl-carrier protein] + NADH -> NAD+ + cis-hexadec-9-enoyl-[acyl-carrier protein] (n-C16:1) in the cytoplasm. enoyl-[acyl-carrier-protein] reductase (NADH) (n-C16:1) (EC 1.3.1.9), encoded by fabI.
- H+ + Malonyl-[acyl-carrier protein] + cis-hexadec-9-enoyl-[acyl-carrier protein] (n-C16:1) -> 3-oxo-cis-vacc-11-enoyl-[acyl-carrier protein] + CO2 + acyl carrier protein in the cytoplasm. 3-oxoacyl-[acyl-carrier-protein] synthase (n-C18:1) (EC 2.3.1.179), encoded by fabF.
- NADPH + 3-oxo-cis-vacc-11-enoyl-[acyl-carrier protein] + H+ -> NADP+ + (R)-3-hydroxy-cis-vacc-11-enoyl-[acyl-carrier protein] in the cytoplasm. 3-oxoacyl-[acyl-carrier-protein] reductase (n-C18:1) (EC 1.1.1.100), encoded by fabG.
- (R)-3-hydroxy-cis-vacc-11-enoyl-[acyl-carrier protein] -> trans-3-cis-11-vacceoyl-[acyl-carrier protein] + H2O in the cytoplasm. 3-hydroxyacyl-[acyl-carrier-protein] dehydratase (n-C18:1) (EC 4.2.1.61), encoded by fabA or fabZ.
- trans-3-cis-11-vacceoyl-[acyl-carrier protein] + H+ + NADH -> NAD+ + cis-octadec-11-enoyl-[acyl-carrier protein] (n-C18:1) in the cytoplasm. enoyl-[acyl-carrier-protein] reductase (NADH) (n-C18:1) (EC 1.3.1.9), encoded by fabI.
- NADPH + H+ + trans-3-cis-11-vacceoyl-[acyl-carrier protein] -> NADP+ + cis-octadec-11-enoyl-[acyl-carrier protein] (n-C18:1) in the cytoplasm. enoyl-[acyl-carrier-protein] reductase (NADPH) (n-C18:1) (EC 1.3.1.10), encoded by fabI.
- Hexadecanoate (n-C16:0) + acyl carrier protein + ATP -> Palmitoyl-ACP (n-C16:0ACP) + AMP + Diphosphate in the cytoplasm. acyl-[acyl-carrier-protein] synthetase  (n-C16:0) (EC 6.2.1.20), encoded by aas and acpP.
- H2O + Palmitoyl-ACP (n-C16:0ACP) -> acyl carrier protein + H+ + Hexadecanoate (n-C16:0) in the cytoplasm. fatty-acyl-ACP hydrolase (EC 3.1.2.14), encoded by acpH.
- ATP + Hexadecenoate (n-C16:1) + acyl carrier protein -> AMP + Diphosphate + cis-hexadec-9-enoyl-[acyl-carrier protein] (n-C16:1) in the cytoplasm. acyl-[acyl-carrier-protein] synthetase  (n-C16:1), encoded by aas and acpP.
- cis-hexadec-9-enoyl-[acyl-carrier protein] (n-C16:1) + H2O -> acyl carrier protein + Hexadecenoate (n-C16:1) + H+ in the cytoplasm. fatty-acyl-ACP hydrolase (EC 3.1.2.14), encoded by acpH.
- octadecenoate (n-C18:1) + acyl carrier protein + ATP -> AMP + cis-octadec-11-enoyl-[acyl-carrier protein] (n-C18:1) + Diphosphate in the cytoplasm. acyl-[acyl-carrier-protein] synthetase  (n-C18:1), encoded by aas and acpP.
- ATP + acyl carrier protein + octadecanoate (n-C18:0) -> Octadecanoyl-ACP (n-C18:0ACP) + AMP + Diphosphate in the cytoplasm. acyl-[acyl-carrier-protein] synthetase  (n-C18:0) (EC 6.2.1.20), encoded by aas and acpP.
- Dodecanoate (n-C12:0) + acyl carrier protein + ATP -> AMP + Diphosphate + Dodecanoyl-ACP (n-C12:0ACP) in the cytoplasm. acyl-[acyl-carrier-protein] synthetase  (n-C12:0) (EC 6.2.1.), encoded by aas and acpP.
- Dodecanoyl-ACP (n-C12:0ACP) + H2O -> Dodecanoate (n-C12:0) + H+ + acyl carrier protein in the cytoplasm. fatty-acyl-ACP hydrolase (EC 3.1.2.21), encoded by acpH.
- Decanoate (n-C10:0) + acyl carrier protein + ATP -> Decanoyl-ACP (n-C10:0ACP) + AMP + Diphosphate in the cytoplasm. acyl-[acyl-carrier-protein] synthetase  (n-C10:0) (EC 6.2.1.20), encoded by aas and acpP.
- Decanoyl-ACP (n-C10:0ACP) + H2O -> acyl carrier protein + H+ + Decanoate (n-C10:0) in the cytoplasm. fatty-acyl-ACP hydrolase (EC 3.1.2.21), encoded by acpH.
- acyl carrier protein + ATP + octanoate (n-C8:0) -> Octanoyl-ACP (n-C8:0ACP) + AMP + Diphosphate in the cytoplasm. acyl-[acyl-carrier-protein] synthetase  (n-C8:0) (EC 6.2.1.), encoded by aas and acpP.
- Octanoyl-ACP (n-C8:0ACP) + H2O -> acyl carrier protein + H+ + octanoate (n-C8:0) in the cytoplasm. fatty-acyl-ACP hydrolase (EC 3.1.2.21), encoded by acpH.
- NADPH + H+ + trans-3-cis-9-palmitoleoyl-[acyl-carrier protein] -> NADP+ + cis-hexadec-9-enoyl-[acyl-carrier protein] (n-C16:1) in the cytoplasm. enoyl-[acyl-carrier-protein] reductase (NADPH) (n-C16:1) (EC 1.3.1.10), encoded by fabI.
- cis-tetradec-7-enoyl-[acyl-carrier protein] (n-C14:1) + H2O -> acyl carrier protein + tetradecenoate (n-C14:1) + H+ in the cytoplasm. fatty-acyl-ACP hydrolase (EC 3.1.2.14), encoded by acpH.
- NADPH + H+ + trans-Hexadec-2-enoyl-[acyl-carrier protein] -> NADP+ + Palmitoyl-ACP (n-C16:0ACP) in the cytoplasm. enoyl-[acyl-carrier-protein] reductase (NADPH) (n-C16:0) (EC 1.3.1.10), encoded by fabI.
- NADPH + H+ + trans-Tetradec-2-enoyl-[acyl-carrier protein] -> NADP+ + Myristoyl-ACP (n-C14:0ACP) in the cytoplasm. enoyl-[acyl-carrier-protein] reductase (NADPH) (n-C14:0) (EC 2.3.1.86), encoded by fabI.
- NADPH + trans-Dodec-2-enoyl-[acyl-carrier protein] + H+ -> NADP+ + Dodecanoyl-ACP (n-C12:0ACP) in the cytoplasm. enoyl-[acyl-carrier-protein] reductase (NADPH) (n-C12:0) (EC 2.3.1.86), encoded by fabI.
- NADPH + H+ + trans-Dec-2-enoyl-[acyl-carrier protein] -> Decanoyl-ACP (n-C10:0ACP) + NADP+ in the cytoplasm. enoyl-[acyl-carrier-protein] reductase (NADPH) (n-C10:0) (EC 2.3.1.86), encoded by fabI.
- trans-Dec-2-enoyl-[acyl-carrier protein] <-> cis-dec-3-enoyl-[acyl-carrier protein] (n-C10:1) in the cytoplasm. trans-2-decenoyl-ACP isomerase, encoded by fabA.
- cis-dec-3-enoyl-[acyl-carrier protein] (n-C10:1) + H+ + Malonyl-[acyl-carrier protein] -> 3-oxo-cis-dodec-5-enoyl-[acyl-carrier protein] + CO2 + acyl carrier protein in the cytoplasm. 3-oxoacyl-[acyl-carrier-protein] synthase (n-C12:1) (EC 2.3.1.41), encoded by fabB.
- NADPH + H+ + 3-oxo-cis-dodec-5-enoyl-[acyl-carrier protein] -> (R)-3-hydroxy-cis-dodec-5-enoyl-[acyl-carrier protein] + NADP+ in the cytoplasm. 3-oxoacyl-[acyl-carrier-protein] reductase (n-C12:1) (EC 1.1.1.100), encoded by fabG.
- (R)-3-hydroxy-cis-dodec-5-enoyl-[acyl-carrier protein] -> H2O + trans-3-cis-5-dodecenoyl-[acyl-carrier protein] in the cytoplasm. 3-hydroxyacyl-[acyl-carrier-protein] dehydratase (n-C12:1) (EC 4.2.1.61), encoded by fabZ or fabA.
- trans-3-cis-5-dodecenoyl-[acyl-carrier protein] + H+ + NADH -> NAD+ + cis-dodec-5-enoyl-[acyl-carrier protein] (n-C12:1) in the cytoplasm. enoyl-[acyl-carrier-protein] reductase (NADH) (n-C12:1) (EC 1.3.1.9), encoded by fabI.
- H+ + cis-dodec-5-enoyl-[acyl-carrier protein] (n-C12:1) + Malonyl-[acyl-carrier protein] -> CO2 + 3-oxo-cis-myristol-7-eoyl-[acyl-carrier protein] + acyl carrier protein in the cytoplasm. 3-oxoacyl-[acyl-carrier-protein] synthase (n-C14:1) (EC 2.3.1.41), encoded by fabB.
- H+ + 3-oxo-cis-myristol-7-eoyl-[acyl-carrier protein] + NADPH -> NADP+ + (R)-3-hydroxy-cis-myristol-7-eoyl-[acyl-carrier protein] in the cytoplasm. 3-oxoacyl-[acyl-carrier-protein] reductase (n-C14:1) (EC 1.1.1.100), encoded by fabG.
- (R)-3-hydroxy-cis-myristol-7-eoyl-[acyl-carrier protein] -> H2O + trans-3-cis-7-myristoleoyl-[acyl-carrier protein] in the cytoplasm. 3-hydroxyacyl-[acyl-carrier-protein] dehydratase (n-C14:1) (EC 4.2.1.61), encoded by fabA or fabZ.
- H+ + trans-3-cis-7-myristoleoyl-[acyl-carrier protein] + NADH -> NAD+ + cis-tetradec-7-enoyl-[acyl-carrier protein] (n-C14:1) in the cytoplasm. enoyl-[acyl-carrier-protein] reductase (NADH) (n-C14:1) (EC 1.3.1.9), encoded by fabI.
- NADPH + trans-3-cis-7-myristoleoyl-[acyl-carrier protein] + H+ -> NADP+ + cis-tetradec-7-enoyl-[acyl-carrier protein] (n-C14:1) in the cytoplasm. enoyl-[acyl-carrier-protein] reductase (NADPH) (n-C14:1) (EC 1.3.1.10), encoded by fabI.
- NADPH + H+ + trans-3-cis-5-dodecenoyl-[acyl-carrier protein] -> NADP+ + cis-dodec-5-enoyl-[acyl-carrier protein] (n-C12:1) in the cytoplasm. enoyl-[acyl-carrier-protein] reductase (NADPH) (n-C12:1) (EC 1.3.1.10), encoded by fabI.
- NADPH + H+ + trans-Oct-2-enoyl-[acyl-carrier protein] -> Octanoyl-ACP (n-C8:0ACP) + NADP+ in the cytoplasm. enoyl-[acyl-carrier-protein] reductase (NADPH) (n-C8:0) (EC 2.3.1.86), encoded by fabI.
- NADPH + H+ + trans-Hex-2-enoyl-[acyl-carrier protein] -> Hexanoyl-ACP (n-C6:0ACP) + NADP+ in the cytoplasm. enoyl-[acyl-carrier-protein] reductase (NADPH) (n-C6:0) (EC 2.3.1.86), encoded by fabI.
- NADPH + But-2-enoyl-[acyl-carrier protein] + H+ -> NADP+ + Butyryl-ACP (n-C4:0ACP) in the cytoplasm. enoyl-[acyl-carrier-protein] reductase (NADPH) (n-C4:0) (EC 2.3.1.86), encoded by fabI.
- 2 D-Alanine + ATP <-> Phosphate + H+ + ADP + D-Alanyl-D-alanine in the cytoplasm. D-alanine-D-alanine ligase (reversible) (EC 6.3.2.4), encoded by ddlA or ddlB.
- D-Alanyl-D-alanine + UDP-N-acetylmuramoyl-L-alanyl-D-gamma-glutamyl-meso-2,6-diaminopimelate + ATP -> UDP-N-acetylmuramoyl-L-alanyl-D-glutamyl-meso-2,6-diaminopimeloyl-D-alanyl-D-alanine + Phosphate + H+ + ADP in the cytoplasm. UDP-N-acetylmuramoyl-L-alanyl-D-glutamyl-meso-2,6-diaminopimeloyl-D-alanyl-D-alanine synthetase (EC 6.3.2.10), encoded by murF.
- Undecaprenyl phosphate + UDP-N-acetylmuramoyl-L-alanyl-D-glutamyl-meso-2,6-diaminopimeloyl-D-alanyl-D-alanine -> Undecaprenyl-diphospho-N-acetylmuramoyl-L-alanyl-D-glutamyl-meso-2,6-diaminopimeloyl-D-alanyl-D-alanine + UMP in the cytoplasm. phospho-N-acetylmuramoyl-pentapeptide-transferase (meso-2,6-diaminopimelate) (EC 2.7.8.13), encoded by mraY.
- UDP-N-acetyl-D-glucosamine + Undecaprenyl-diphospho-N-acetylmuramoyl-L-alanyl-D-glutamyl-meso-2,6-diaminopimeloyl-D-alanyl-D-alanine -> H+ + UDP + Undecaprenyl-diphospho-N-acetylmuramoyl-(N-acetylglucosamine)-L-ala-D-glu-meso-2,6-diaminopimeloyl-D-ala-D-ala in the cytoplasm. UDP-N-acetylglucosamine-N-acetylmuramyl-(pentapeptide)pyrophosphoryl-undecaprenol N-acetylglucosamine transferase (EC 2.4.1.227), encoded by murG.
- Ethanolamine -> Ammonium + Acetaldehyde in the cytoplasm. Ethanolamine ammonia-lyase (EC 4.3.1.7), encoded by eutC and eutB.
- CoA [cytoplasm] + ATP [cytoplasm] + Decanoate (n-C10:0) [periplasm] + H+ [periplasm] -> Decanoyl-CoA (n-C10:0CoA) [cytoplasm] + H+ [cytoplasm] + AMP [cytoplasm] + Diphosphate [cytoplasm]. fatty-acid-CoA ligase (decanoate transport via vectoral Co-A coupling), encoded by fadD or fadK.
- H2O + Decanoyl-CoA (n-C10:0CoA) -> H+ + CoA + Decanoate (n-C10:0) in the cytoplasm. fatty-acid-CoA thioesterase (decanoate) (EC 3.1.2.2), encoded by tesB.
- CoA [cytoplasm] + ATP [cytoplasm] + H+ [periplasm] + Dodecanoate (n-C12:0) [periplasm] -> H+ [cytoplasm] + AMP [cytoplasm] + Dodecanoyl-CoA (n-C12:0CoA) [cytoplasm] + Diphosphate [cytoplasm]. fatty-acid-CoA ligase (dodecanoate transport via vectoral Co-A coupling), encoded by fadK or fadD.
- H2O + Dodecanoyl-CoA (n-C12:0CoA) -> Dodecanoate (n-C12:0) + CoA + H+ in the cytoplasm. fatty-acid-CoA thioesterase (dodecanoate) (EC 3.1.2.2), encoded by tesB.
- H+ [periplasm] + tetradecanoate (n-C14:0) [periplasm] + CoA [cytoplasm] + ATP [cytoplasm] -> Tetradecanoyl-CoA (n-C14:0CoA) [cytoplasm] + H+ [cytoplasm] + AMP [cytoplasm] + Diphosphate [cytoplasm]. fatty-acid-CoA ligase (tetradecanoate transport via vectoral Co-A coupling), encoded by fadK or fadD.
- H2O + Tetradecanoyl-CoA (n-C14:0CoA) -> tetradecanoate (n-C14:0) + H+ + CoA in the cytoplasm. fatty-acid-CoA thioesterase (tetradecanoate) (EC 3.1.2.2), encoded by tesB.
- H+ [periplasm] + tetradecenoate (n-C14:1) [periplasm] + ATP [cytoplasm] + CoA [cytoplasm] -> H+ [cytoplasm] + Diphosphate [cytoplasm] + AMP [cytoplasm] + Tetradecenoyl-CoA (n-C14:1CoA) [cytoplasm]. fatty-acid-CoA ligase (tetradecenoate transport via vectoral Co-A coupling), encoded by fadK or fadD.
- H2O + Tetradecenoyl-CoA (n-C14:1CoA) -> CoA + tetradecenoate (n-C14:1) + H+ in the cytoplasm. fatty-acid-CoA thioesterase (tetradecenoate), encoded by tesB.
- ATP [cytoplasm] + CoA [cytoplasm] + H+ [periplasm] + Hexadecanoate (n-C16:0) [periplasm] -> Palmitoyl-CoA (n-C16:0CoA) [cytoplasm] + H+ [cytoplasm] + AMP [cytoplasm] + Diphosphate [cytoplasm]. fatty-acid-CoA ligase (hexadecanoate transport via vectoral Co-A coupling), encoded by fadK or fadD.
- Palmitoyl-CoA (n-C16:0CoA) + H2O -> Hexadecanoate (n-C16:0) + CoA + H+ in the cytoplasm. fatty-acid-CoA thioesterase (hexadecanoate) (EC 3.1.2.2, 3.1.2.22), encoded by tesB.
- CoA [cytoplasm] + Hexadecenoate (n-C16:1) [periplasm] + ATP [cytoplasm] + H+ [periplasm] -> H+ [cytoplasm] + AMP [cytoplasm] + Hexadecenoyl-CoA (n-C16:1CoA) [cytoplasm] + Diphosphate [cytoplasm]. fatty-acid-CoA ligase (hexadecenoate transport via vectoral Co-A coupling), encoded by fadD or fadK.
- H2O + Hexadecenoyl-CoA (n-C16:1CoA) -> Hexadecenoate (n-C16:1) + H+ + CoA in the cytoplasm. fatty-acid-CoA thioesterase (hexadecenoate), encoded by tesB.
- octadecanoate (n-C18:0) [periplasm] + H+ [periplasm] + ATP [cytoplasm] + CoA [cytoplasm] -> H+ [cytoplasm] + Stearoyl-CoA (n-C18:0CoA) [cytoplasm] + AMP [cytoplasm] + Diphosphate [cytoplasm]. fatty-acid-CoA ligase (octadecanoate transport via vectoral Co-A coupling), encoded by fadK or fadD.
- Stearoyl-CoA (n-C18:0CoA) + H2O -> H+ + CoA + octadecanoate (n-C18:0) in the cytoplasm. fatty-acid-CoA thioesterase (octadecanoate) (EC 3.1.2.2), encoded by tesB.
- H+ [periplasm] + octadecenoate (n-C18:1) [periplasm] + CoA [cytoplasm] + ATP [cytoplasm] -> H+ [cytoplasm] + Diphosphate [cytoplasm] + AMP [cytoplasm] + Octadecenoyl-CoA (n-C18:1CoA) [cytoplasm]. fatty-acid-CoA ligase (octadecenoate transport via vectoral Co-A coupling), encoded by fadD or fadK.
- Octadecenoyl-CoA (n-C18:1CoA) + H2O -> octadecenoate (n-C18:1) + CoA + H+ in the cytoplasm. fatty-acid-CoA thioesterase (octadecenoate), encoded by tesB.
- Hexanoate (n-C6:0) [periplasm] + H+ [periplasm] + CoA [cytoplasm] + ATP [cytoplasm] -> AMP [cytoplasm] + H+ [cytoplasm] + Hexanoyl-CoA (n-C6:0CoA) [cytoplasm] + Diphosphate [cytoplasm]. fatty-acid-CoA ligase (hexanoate transport via vectoral Co-A coupling), encoded by fadD or fadK.
- Hexanoyl-CoA (n-C6:0CoA) + H2O -> Hexanoate (n-C6:0) + CoA + H+ in the cytoplasm. fatty-acid-CoA thioesterase (hexanoate), encoded by tesB.
- CoA [cytoplasm] + octanoate (n-C8:0) [periplasm] + ATP [cytoplasm] + H+ [periplasm] -> Octanoyl-CoA (n-C8:0CoA) [cytoplasm] + H+ [cytoplasm] + AMP [cytoplasm] + Diphosphate [cytoplasm]. fatty-acid-CoA ligase (octanoate transport via vectoral Co-A coupling), encoded by fadD or fadK.
- Octanoyl-CoA (n-C8:0CoA) + H2O -> CoA + octanoate (n-C8:0) + H+ in the cytoplasm. fatty-acid-CoA thioesterase (octanoate), encoded by tesB.
- D-Glucosamine 1-phosphate + Acetyl-CoA -> N-Acetyl-D-glucosamine 1-phosphate + H+ + CoA in the cytoplasm. glucosamine-1-phosphate N-acetyltransferase (EC 2.3.1.157, 2.3.1.4), encoded by glmU.
- UTP + N-Acetyl-D-glucosamine 1-phosphate + H+ -> Diphosphate + UDP-N-acetyl-D-glucosamine in the cytoplasm. UDP-N-acetylglucosamine diphosphorylase (EC 2.7.7.23), encoded by glmU.
- Undecaprenyl phosphate + UDP-N-acetyl-D-glucosamine -> Undecaprenyl diphospho N-acetyl-glucosamine + UMP in the cytoplasm. UDP-N-acetylglucosamine:undecaprenylphosphate N-acetylglucosamine -1-phosphate transferase, encoded by wecA.
- UDP-N-acetyl-D-mannosaminouronate + Undecaprenyl diphospho N-acetyl-glucosamine -> Undecaprenyl-diphospho-N-acetylglucosamine-N-acetylmannosaminuronate + UDP + H+ in the cytoplasm. UDP-N-acetyl-D-mannosaminuronic acid transferase (EC 2.4.1.180), encoded by rffM.
- dTDP-4-acetamido-4,6-dideoxy-D-galactose + Undecaprenyl-diphospho-N-acetylglucosamine-N-acetylmannosaminuronate -> Undecaprenyl-diphospho N-acetylglucosamine-N-acetylmannosaminuronate-N-acetamido-4,6-dideoxy-D-galactose + dTDP + H+ in the cytoplasm. dTDP-N-4-acetamido-4,6-dideoxy-D-galactose transferase (EC 2.4.1.325), encoded by wecF.
- UDP-N-acetyl-D-glucosamine <-> UDP-N-acetyl-D-mannosamine in the cytoplasm. UDP-N-acetylglucosamine 2-epimerase (EC 5.1.3.14), encoded by wecB.
- 2 NAD+ + H2O + UDP-N-acetyl-D-mannosamine -> 2 NADH + 3 H+ + UDP-N-acetyl-D-mannosaminouronate in the cytoplasm. UDP-N-acetyl-D-mannosamine oxidoreductase (EC 1.1.1.336), encoded by wecC.
- Phosphoenolpyruvate + UDP-N-acetyl-D-glucosamine -> Phosphate + UDP-N-acetyl-3-O-(1-carboxyvinyl)-D-glucosamine in the cytoplasm. UDP-N-acetylglucosamine 1-carboxyvinyltransferase (EC 2.5.1.7), encoded by murA.
- NADPH + H+ + UDP-N-acetyl-3-O-(1-carboxyvinyl)-D-glucosamine -> UDP-N-acetylmuramate + NADP+ in the cytoplasm. UDP-N-acetylenolpyruvoylglucosamine reductase (EC 1.3.1.98), encoded by murB.
- L-Alanine + UDP-N-acetylmuramate + ATP -> H+ + ADP + Phosphate + UDP-N-acetylmuramoyl-L-alanine in the cytoplasm. UDP-N-acetylmuramoyl-L-alanine synthetase (EC 6.3.2.8), encoded by murC.
- UDP-N-acetylmuramoyl-L-alanine + D-Glutamate + ATP -> UDP-N-acetylmuramoyl-L-alanyl-D-glutamate + ADP + Phosphate + H+ in the cytoplasm. UDP-N-acetylmuramoyl-L-alanyl-D-glutamate synthetase (EC 6.3.2.9), encoded by murD.
- UDP-N-acetylmuramoyl-L-alanyl-D-glutamate + ATP + meso-2,6-Diaminoheptanedioate -> Phosphate + H+ + ADP + UDP-N-acetylmuramoyl-L-alanyl-D-gamma-glutamyl-meso-2,6-diaminopimelate in the cytoplasm. UDP-N-acetylmuramoyl-L-alanyl-D-glutamyl-meso-2,6-diaminopimelate synthetase (EC 6.3.2.13), encoded by murE.
- D-Glucose 1-phosphate + dTTP + H+ -> dTDPglucose + Diphosphate in the cytoplasm. glucose-1-phosphate thymidylyltransferase (EC 2.7.7.24), encoded by rfbA or rffH.
- dTDPglucose -> H2O + dTDP-4-dehydro-6-deoxy-D-glucose in the cytoplasm. dTDPglucose 4,6-dehydratase (EC 4.2.1.46), encoded by rffG or rfbB.
- L-Glutamate + dTDP-4-dehydro-6-deoxy-D-glucose -> 2-Oxoglutarate + dTDP-4-amino-4,6-dideoxy-D-galactose in the cytoplasm. dTDP-4-amino-4,6-dideoxy-D-glucose transaminase (EC 2.6.1.59), encoded by wecE.
- dTDP-4-amino-4,6-dideoxy-D-galactose + Acetyl-CoA -> dTDP-4-acetamido-4,6-dideoxy-D-galactose + H+ + CoA in the cytoplasm. dTDP-4-amino-4,6-dideoxy-D-glucose acetyltransferase (EC 2.3.1.210), encoded by rffC.
- dTDP-4-dehydro-6-deoxy-D-glucose -> dTDP-4-dehydro-6-deoxy-L-mannose in the cytoplasm. dTDP-4-dehydrorhamnose 3,5-epimerase (EC 5.1.3.13), encoded by rfbC.
- NADPH + dTDP-4-dehydro-6-deoxy-L-mannose + H+ -> dTDP-L-rhamnose + NADP+ in the cytoplasm. dTDP-4-dehydrorhamnose reductase (EC 1.1.1.133), encoded by rfbD.
- UTP + D-Glucose 1-phosphate + H+ -> UDPglucose + Diphosphate in the cytoplasm. UTP-glucose-1-phosphate uridylyltransferase (irreversible) (EC 2.7.7.64, 2.7.7.9), encoded by galU.
- 2 NAD+ + UDPglucose + H2O -> UDP-D-glucuronate + 2 NADH + 3 H+ in the cytoplasm. UDPglucose 6-dehydrogenase (EC 1.1.1.22), encoded by ugd.
- D-Fructose 6-phosphate + L-Glutamine -> D-Glucosamine 6-phosphate + L-Glutamate in the cytoplasm. glutamine-fructose-6-phosphate transaminase (EC 2.6.1.16), encoded by glmS.
- D-Glucosamine 1-phosphate <-> D-Glucosamine 6-phosphate in the cytoplasm. phosphoglucosamine mutase (EC 5.4.2.10), encoded by glmM.
- D-Glutamate <-> L-Glutamate in the cytoplasm. glutamate racemase (EC 5.1.1.3), encoded by murI.
- H2O + 1D-myo-Inositol 1-phosphate -> myo-Inositol + Phosphate in the cytoplasm. myo-inositol 1-phosphatase (EC 3.1.3.25), encoded by suhB.
- Undecaprenyl diphosphate + H2O -> Phosphate + Undecaprenyl phosphate + H+ in the cytoplasm. undecaprenyl-diphosphatase, encoded by ybjG or pgpB or bacA.
- H2O + Undecaprenyl diphosphate -> Undecaprenyl phosphate + Phosphate + H+ in the periplasm. undecaprenyl-diphosphatase (periplasm), encoded by pgpB or bacA or ybjG.
- UDPgalactose -> UDP-D-galacto-1,4-furanose in the cytoplasm. UDPgalactopyranose mutase (EC 5.4.99.9), encoded by glf.
- GDP-4-dehydro-6-deoxy-D-mannose -> GDP-4-oxo-L-fucose in the cytoplasm. GDP-4-dehydro-6-deoxy-D-mannose epimerase (EC 5), encoded by fcl.
- NADPH + H+ + GDP-4-oxo-L-fucose -> NADP+ + GDP-L-fucose in the cytoplasm. GDP-4-oxo-L-fucose reductase (EC 1.1.1.271), encoded by fcl.
- GDP-D-mannose + H2O -> GDP + H+ + D-Mannose in the cytoplasm. GDP-mannose mannosyl hydrolase, encoded by gmm.
- GDP-D-mannose + H2O -> GMP + 2 H+ + D-Mannose 1-phosphate in the cytoplasm. GDP-mannose phyrophosphatase (EC 3.6.1.-, 3.6.1.21), encoded by nudK.
- H+ + D-Mannose 1-phosphate + GDP -> GDP-D-mannose + Phosphate in the cytoplasm. mannose-1-phosphate guanylyltransferase (GDP) (EC 2.7.7.22), encoded by cpsB.
- GDP-D-mannose -> GDP-4-dehydro-6-deoxy-D-mannose + H2O in the cytoplasm. GDP-D-mannose dehydratase (EC 4.2.1.47), encoded by gmd.